A KEGG organism pathway
Organism: Listeria monocytogenes SLCC5850 (serotype 1/2a) (Prokaryotes > Bacteria > Bacilli > Listeria)
Derived from the reference map by orthology, which does not show that the pathway is active here.

Reactions:
  D-Glucose 1-phosphate => dTDP-glucose. dTTP + D-Glucose 1-phosphate <=> Diphosphate + dTDP-glucose (R02328, EC 2.7.7.24). Catalysed by glucose-1-phosphate thymidylyltransferase: rfbA (LMOSLCC5850_1087).
  dTDP-glucose => dTDP-4-oxo-6-deoxy-D-glucose. dTDP-glucose <=> dTDP-4-oxo-6-deoxy-D-glucose + H2O (R06513, EC 4.2.1.46). Catalysed by dTDP-glucose 4,6-dehydratase: rfbB (LMOSLCC5850_1089).

Compounds on the reference map, across all species:
D-Glucose 1-phosphate; dTDP-glucose; dTDP-4-amino-4,6-dideoxy-D-glucose; Acarbose; dTDP-4-oxo-6-deoxy-D-glucose; Validamycin A; 2-epi-5-epi-Valiolone; 2-epi-5-epi-Valiolone 7-phosphate; 5-epi-Valiolone 7-phosphate; 5-epi-Valiolone; 2-Keto-5-epi-valiolone; Valienone; Valienone 7-phosphate; Salbostatin; Cetoniacytone A; Validoxylamine A; alpha-D-Sedoheptulopyranose 7-phosphate; Acarbose 7IV-phosphate; 5-epi-Valiolol 7-phosphate; 1-epi-Valienol 7-phosphate; 1,7-Diphospho-1-epi-valienol; NDP-1-epi-valienol 7-phosphate; dTDP-acarviose-7-phosphate; 1-epi-Valienol 1-phosphate; NDP-1-epi-valienol; Salbostatin 6'-phosphate; Validamine 7-phosphate; Validone 7-phosphate; Validoxylamine A 7'-phosphate; 2-Amino-5-epi-valiolone; 2-Aminovalienone; Cetoniacytone B; Validamycin B; Valienol 1-phosphate; GDP-valienol; Valienol 7-phosphate

This pathway is Acarbose and validamycin biosynthesis - Listeria monocytogenes SLCC5850 (serotype 1/2a).
KEGG pathway lmoc00525
Class: Metabolism > Biosynthesis of other secondary metabolites

Related pathways:
  Pentose phosphate pathway; Amino sugar and nucleotide sugar metabolism
